phosphate acquisition in an organism or community that the file does not name
Subsystem of BV (cumbof/muODE), a genome-scale metabolic model of an organism or community that the file does not name. It holds 5 reactions and 5 genes.

reaction | equation | compartment | EC | gene rule | PMID
NADP+ 2'-phosphohydrolase | H2O + NADP => Phosphate + NAD | cytosol | 3.1.3.2, 3.1.3.1 | CP000139_1_1252 or CP000139_1_1502 or CP000139_1_1636 or CP000139_1_547 | -
Riboflavin-5-phosphate phosphohydrolase (acid optimum) | H2O + FMN => Phosphate + Riboflavin | cytosol | 3.1.3.2, 3.1.3.1 | CP000139_1_1252 or CP000139_1_1502 or CP000139_1_1636 or CP000139_1_547 | -
Glycerone phosphate phosphohydrolase (alkaline optimum) | H2O + Glycerone-phosphate => Phosphate + Glycerone | cytosol | 3.1.3.2, 3.1.3.1 | CP000139_1_1252 or CP000139_1_1502 or CP000139_1_1636 or CP000139_1_2594 or CP000139_1_547 | -
thiamin monophosphate phosphohydrolase | H2O + Thiamine phosphate => Phosphate + Thiamin | cytosol | 3.1.3.2, 3.1.3.1 | CP000139_1_1252 or CP000139_1_1502 or CP000139_1_1636 or CP000139_1_2594 or CP000139_1_547 | -
4-Nitrophenyl phosphate phosphohydrolase | H2O + 4-Nitrophenyl phosphate => Phosphate + PNP | cytosol | 3.1.3.2, 3.1.3.1 | CP000139_1_1252 or CP000139_1_1502 or CP000139_1_1636 or CP000139_1_2594 or CP000139_1_547 | -

Genes: CP000139_1_1252, CP000139_1_1502, CP000139_1_1636, CP000139_1_547, CP000139_1_2594